Purine metabolism in Moraxella catarrhalis BBH18
Subsystem of 1236608.7 (emmamglass/PATHGENN), a genome-scale metabolic model of Moraxella catarrhalis BBH18. It holds 64 reactions and 62 genes.
The model file names no subsystems; reactions are grouped by the subsystem or pathway that their identifiers have in BiGG, VMH, KEGG or MetaCyc, so a group may be only a fragment of its pathway.
Gene identifiers with a prefix, such as kma:B9H00_03675, appear to be sequence matches in KEGG and can belong to other species.

- ATP + GTP <-> AMP + Guanosine 5'-triphosphate,3'-diphosphate + 2 H+ in the cytosol. Gtp Diphosphokinase (EC 2.7.6.5), encoded by kma:B9H00_03675 or mct:MCR_0350 or mct:MCR_0146.
- H2O + Guanosine 5'-triphosphate,3'-diphosphate -> Phosphate + H+ + Guanosine 3',5'-bis(diphosphate) in the cytosol. Guanosine-5'-Triphosphate,3'-Diphosphate Pyrophosphatase (EC 3.6.1.11, 3.6.1.40), encoded by tid:Thein_0147 or mct:MCR_1615 or tcm:HL41_06670 or mct:MCR_1728.
- Guanosine 3',5'-bis(diphosphate) + H2O -> PPi + GDP in the cytosol. Guanosine-3',5'-bis(diphosphate) 3'-pyrophosphohydrolase (EC 3.1.7.2), encoded by mct:MCR_0350.
- H2O + AMP <-> Adenine + alpha-D-Ribose 5-phosphate in the cytosol. Amp Phosphoribohydrolase (EC 3.2.2.4), encoded by mej:Q7A_599.
- PRPP + Adenine -> PPi + AMP + H+ in the cytosol. ADENPRIBOSYLTRAN-RXN (EC 2.4.2.7, 2.4.2.8), encoded by syf:Synpcc7942_2454 or mct:MCR_0464 or mct:MCR_0632.
- APS + PPi -> Sulfate + ATP in the cytosol. Sulfate Adenylyltransferase (EC 2.7.7.4), encoded by rbs:RHODOSMS8_02759 or ckl:CKL_1795 or mct:MCR_0097 or ard:AXF14_08525 or nja:NSJP_1464 or mct:MCR_0096 or rpe:RPE_1761 or maqu:Maq22A_c18930 or sno:Snov_3279.
- ATP + APS <-> 3-phosphoadenylylsulfate + ADP + H+ in the cytosol. Adenylylsulfate Kinase (EC 2.7.1.25), encoded by rbs:RHODOSMS8_02759 or nja:NSJP_1464 or rpe:RPE_1761 or sno:Snov_3279.
- H2O + GTP -> PPi + 2 H+ + GMP in the cytosol. GTP diphosphohydrolase (diphosphate-forming) (EC 3.6.1.19, 3.6.1.8), encoded by gct:GC56T3_0826 or mcat:MC25239_01746 or hco:LOKO_01610 or mct:MCR_0086.
- ATP + H+ + GMP <-> ADP + GDP in the cytosol. Guanylate Kinase (EC 2.7.4.8), encoded by mct:MCR_0352.
- H2O + GMP <-> Guanosine + Phosphate in the cytosol. 5'-AMP nucleotidase (EC 3.1.3.5), encoded by mct:MCR_0316 or csh:Closa_3590 or bana:BARAN1_0251.
- ATP -> cAMP + PPi + H+ in the cytosol. Adenylate Cyclase, Nucleus (EC 4.6.1.1), encoded by bof:FQV39_14950 or rga:RGR602_CH00817 or len:LEP3755_10520 or arp:NIES39_E02730.
- H2O + cAMP -> AMP + H+ in the cytosol. Adenosine 3',5'-Phosphate 5'-Nucleotidohydrolase, Nucleus (EC 3.1.4.17, 3.1.4.53), encoded by ccoh:SAMEA4530647_0482 or mct:MCR_0369.
- GTP -> cGMP + PPi + H+ in the cytosol. Guanylate Cyclase, Nucleus (EC 4.6.1.1, 4.6.1.2), encoded by bof:FQV39_14950 or rga:RGR602_CH00817 or len:LEP3755_10520 or arp:NIES39_E02730.
- H2O + ATP -> ADP + Phosphate + H+ in the cytosol. 3.6.4.9-RXN (EC 3.6.1.15, 3.6.1.3, 3.6.1.5), encoded by mcat:MC25239_01746 or hco:LOKO_01610 or msv:Mesil_0129 or mct:MCR_0626 or rub:GBA63_18945 or mct:MCR_1049.
- H2O + ATP -> PPi + AMP + 2 H+ in the cytosol. ATP Pyrophosphatase (EC 3.6.1.8), encoded by mcat:MC25239_01746 or hco:LOKO_01610.
- XppppX + H2O -> H+ + XMP + XTP in the cytosol. P1,P4-Bis(5'-nucleosyl)-tetraphosphate nucleotidohydrolase (EC 3.6.1.17), encoded by spiu:SPICUR_01430.
- NH3 + XMP + ATP -> GMP + PPi + AMP + 3 H+ in the cytosol. Gmp Synthetase (EC 6.3.4.1, 6.3.5.2), encoded by mct:MCR_0006.
- H2O + ATP + L-Glutamine + XMP -> PPi + AMP + L-Glutamate + 3 H+ + GMP in the cytosol. GMP synthase (EC 6.3.5.2), encoded by mct:MCR_0006.
- H2O + NAD + IMP <-> NADH + H+ + XMP in the cytosol. IMP dehydrogenase (EC 1.1.1.205), encoded by mct:MCR_0491.
- H2O + XMP -> Xanthosine + Phosphate in the cytosol. Xanthosine 5'-Phosphate Phosphohydrolase (EC 3.1.3.5), encoded by mct:MCR_0316 or csh:Closa_3590 or bana:BARAN1_0251.
- XTP + H2O -> PPi + 2 H+ + XMP in the cytosol. XTP pyrophosphohydrolase (EC 3.6.1.-, 3.6.1.19, 3.6.1.66), encoded by gct:GC56T3_0826 or mct:MCR_0086.
- GppppG + H2O -> GTP + H+ + GMP in the cytosol. Bis(5'-Nucleosyl)-Tetraphosphatase (Asymmetrical) (EC 3.6.1.17), encoded by spiu:SPICUR_01430.
- 5'-Phosphoribosyl-4-carboxy-5-aminoimidazole -> 5-phosphoribosyl-5-carboxyaminoimidazole + H+ in the cytosol. 5-carboxyamino-1-(5-phospho-D-ribosyl)imidazole carboxymutase (EC 5.4.99.18), encoded by mct:MCR_0414.
- ATP + L-Aspartate + 5'-Phosphoribosyl-4-carboxy-5-aminoimidazole -> ADP + Phosphate + 2 H+ + SAICAR in the cytosol. Phosphoribosylaminoimidazole-Succinocarboxamide Synthetase (EC 6.3.2.6), encoded by mct:MCR_0240.
- SAICAR <-> AICAR + Fumarate in the cytosol. 6-N-(1,2-Dicarboxyethyl)Amp Amp-Lyase (EC 4.3.2.2), encoded by bhm:D558_2621 or mct:MCR_0594.
- Adenylosuccinate <-> AMP + Fumarate in the cytosol. 6-N-(1,2-dicarboxyethyl)AMP AMP-lyase (EC 4.3.2.2), encoded by bhm:D558_2621 or mct:MCR_0594.
- 10-Formyltetrahydrofolate + AICAR <-> FAICAR + Tetrahydrofolate in the cytosol. 10-Formyltetrahydrofolate:5'-phosphoribosyl-5-amino-4- (EC 2.1.2.3), encoded by mct:MCR_0614.
- 10-Formyltetrahydrofolate + GAR <-> H+ + Tetrahydrofolate + N-Formyl-GAR in the cytosol. Phosphoribosylglycinamide Formyltransferase (EC 2.1.2.2), encoded by mct:MCR_0578.
- H2O + ATP + L-Glutamine + N-Formyl-GAR -> ADP + Phosphate + L-Glutamate + H+ + 5'-Phosphoribosylformylglycinamidine in the cytosol. Phosphoribosylformylglycinamidine Synthase (EC 6.3.5.3), encoded by mct:MCR_0112.
- ATP + 5'-Phosphoribosylformylglycinamidine <-> ADP + Phosphate + AIR + H+ in the cytosol. Phosphoribosylformylglycinamidine Cyclo-Ligase (EC 6.3.3.1), encoded by mct:MCR_0577.
- ATP + H2CO3 + AIR -> 5-phosphoribosyl-5-carboxyaminoimidazole + ADP + Phosphate + 2 H+ in the cytosol. 5-Amino-1-(5-Phospho-D-Ribosyl)Imidazole:Carbon-Dioxide Ligase (Adp-Forming) (EC 6.3.4.18), encoded by mct:MCR_0413.
- FAICAR -> H2O + IMP in the cytosol. IMP 1,2-hydrolase (decyclizing) (EC 2.1.2.3, 3.5.4.10), encoded by mct:MCR_0614.
- H2O + IMP <-> Inosine + Phosphate in the cytosol. 5'-AMP nucleotidase (EC 3.1.3.5, 3.1.3.99), encoded by mct:MCR_0316 or csh:Closa_3590 or bana:BARAN1_0251.
- GTP + L-Aspartate + IMP -> Phosphate + GDP + 2 H+ + Adenylosuccinate in the cytosol. ADENYLOSUCCINATE-SYNTHASE-RXN (EC 6.3.4.4), encoded by mct:MCR_0807.
- H2O + AMP -> Adenosine + Phosphate in the cytosol. 5'-Nucleotidase (EC 3.1.3.5), encoded by mct:MCR_0316 or csh:Closa_3590 or bana:BARAN1_0251.
- dAMP + H2O -> Deoxyadenosine + Phosphate in the cytosol. 2'-Deoxyadenosine 5'-monophosphate phosphohydrolase (EC 3.1.3.5), encoded by mct:MCR_0316 or csh:Closa_3590 or bana:BARAN1_0251.
- ATP + IDP <-> ADP + ITP in the cytosol. ATP:IDP phosphotransferase (EC 2.7.4.6), encoded by mct:MCR_0831.
- H2O + ITP -> IMP + PPi + 2 H+ in the cytosol. Inosine 5'-triphosphate pyrophosphohydrolase (EC 3.6.1.-, 3.6.1.19, 3.6.1.8), encoded by gct:GC56T3_0826 or mcat:MC25239_01746 or hco:LOKO_01610 or mct:MCR_0086.
- ->. ATP:ADP phosphatransferase, encoded by mct:MCR_0831. Closed in the default model.
- ATP + GDP <-> ADP + GTP in the cytosol. Gdp Phosphotransferase (EC 2.7.4.6), encoded by mct:MCR_0831.
- dIDP + ATP <-> dITP + ADP in the cytosol. Atp:Didp Phosphotransferase (EC 2.7.4.6), encoded by mct:MCR_0831.
- dITP + H2O -> dIMP + PPi + 2 H+ in the cytosol. 2'-Deoxyinosine-5'-triphosphate pyrophosphohydrolase (EC 3.6.1.-, 3.6.1.19), encoded by gct:GC56T3_0826 or mct:MCR_0086.
- Urate + NADH + O2 + H+ -> 5-Hydroxyisourate + H2O + NAD in the cytosol. Urate,Nadh:Oxygen Oxidoreductase (5-Hydroxyisourate Forming) (EC 1.14.13.113), encoded by kgy:EHF36_08190.
- ATP + H+ + dAMP <-> ADP + dADP in the cytosol. Atp:Damp Phosphotransferase (EC 2.7.4.11, 2.7.4.3), encoded by mct:MCR_1233.
- dADP + ATP <-> dATP + ADP in the cytosol. Dadp Phosphotransferase (EC 2.7.4.6), encoded by mct:MCR_0831.
- ADP + trdrd <-> H2O + dADP + trdox in the cytosol. 2'-Deoxyadenosine 5'-diphosphate:oxidized-thioredoxin (EC 1.17.4.1), encoded by mct:MCR_0898 or mct:MCR_0846.
- GDP + trdrd <-> H2O + dGDP + trdox in the cytosol. 2'-Deoxyguanosine 5'-diphosphate:oxidized-thioredoxin (EC 1.17.4.1), encoded by mct:MCR_0898 or mct:MCR_0846.
- ATP + H+ + dGMP <-> dGDP + ADP in the cytosol. Dgmp Phosphotransferase (EC 2.7.4.12, 2.7.4.8), encoded by mct:MCR_0352.
- ATP + dGDP <-> ADP + dGTP in the cytosol. Dgdp Phosphotransferase (EC 2.7.4.6), encoded by mct:MCR_0831.
- dGTP + H2O -> dGMP + PPi + 2 H+ in the cytosol. 2'-Deoxyguanosine 5'-triphosphate diphosphohydrolase (EC 3.6.1.-, 3.6.1.19), encoded by gct:GC56T3_0826 or mct:MCR_0086.
- H2O + dGMP -> Deoxyguanosine + Phosphate in the cytosol. 2'-Deoxyguanosine 5'-monophosphate phosphohydrolase (EC 3.1.3.5), encoded by mct:MCR_0316 or csh:Closa_3590 or bana:BARAN1_0251.
- ATP + AMP + H+ <-> 2 ADP in the cytosol. Adenylokinase (EC 2.7.4.3), encoded by mct:MCR_1233.
- ATP + APS -> Sulfate + H+ + AppppA in the cytosol. APS:ATP adenylyltransferase (EC 2.7.7.53), encoded by acto:C3V41_07755.
- AppppA + H2O <-> ATP + AMP + H+ in the cytosol. P1,P4-Bis(5'-Adenosyl)-Tetraphosphate Adenylohydrolase (EC 3.6.1.17, 3.6.1.61), encoded by spiu:SPICUR_01430.
- H2O + AppppA <-> 2 ADP in the cytosol. Bis(5'-Nucleosyl)-Tetraphosphatase (Symmetrical) (EC 3.6.1.41), encoded by mct:MCR_1031 or bha:BH2845.
- ATP + ADP -> Phosphate + H+ + AppppA in the cytosol. ADP:ATP adenylyltransferase (EC 2.7.7.53), encoded by acto:C3V41_07755.
- PPi + AMP + H+ -> PRPP + Adenine in the cytosol. Amp:Diphosphate Phospho-D-Ribosyltransferase (EC 2.4.2.7, 2.4.2.8), no gene assigned.
- L-Glutamine + H2O + PRPP -> L-Glutamate + 5-Phosphoribosylamine + PPi + H+ in the cytosol. Glutamine Ribosylpyrophosphate 5-Phosphate Amidotransferase (EC 2.4.2.14), encoded by mct:MCR_0925 or lpx:ASU28_11455.
- ATP + Glycine + 5-Phosphoribosylamine -> ADP + Phosphate + H+ + GAR in the cytosol. Phosphoribosylglycinamide Synthetase (EC 6.3.4.13), encoded by mct:MCR_0883.
- PRPP + Guanine -> PPi + H+ + GMP in the cytosol. Diphosphate 5-Phospho-Alpha-D-Ribosyltransferase (EC 2.4.2.22, 2.4.2.7, 2.4.2.8), encoded by syf:Synpcc7942_2454 or mct:MCR_0464 or mct:MCR_0632.
- 5-Amino-4-imidazolecarboxyamide + PRPP -> AICAR + PPi + H+ in the cytosol. 1-(5'-Phosphoribosyl)-5-Amino-4-Imidazolecarboxamide:Pyrophosphate Phosphoribosyltransferase (EC 2.4.2.7), encoded by syf:Synpcc7942_2454 or mct:MCR_0632.
- HYXN + PRPP -> PPi + H+ + IMP in the cytosol. Hypoxanthine Phosphoribosyltransferase (EC 2.4.2.8), encoded by mct:MCR_0464.
- XAN + PRPP -> PPi + H+ + XMP in the cytosol. Xmp:Pyrophosphate Phosphoribosyltransferase (EC 2.4.2.22, 2.4.2.8), encoded by mct:MCR_0464.
- Urea + H2O + 2 H+ -> CO2 + 2 NH3 in the cytosol. Urea amidohydrolase (EC 3.5.1.5), no gene assigned.

Genes: mct:MCR_0577, kma:B9H00_03675, mct:MCR_0350, mct:MCR_0146, mct:MCR_0925, lpx:ASU28_11455, mct:MCR_0006, mej:Q7A_599, rbs:RHODOSMS8_02759, ckl:CKL_1795, mct:MCR_0097, ard:AXF14_08525, nja:NSJP_1464, mct:MCR_0096, rpe:RPE_1761, maqu:Maq22A_c18930, sno:Snov_3279, gct:GC56T3_0826, mct:MCR_0086, mcat:MC25239_01746, hco:LOKO_01610, bof:FQV39_14950, rga:RGR602_CH00817, len:LEP3755_10520, arp:NIES39_E02730, msv:Mesil_0129, mct:MCR_0626, rub:GBA63_18945, mct:MCR_1049, bhm:D558_2621, mct:MCR_0594, spiu:SPICUR_01430, ccoh:SAMEA4530647_0482, mct:MCR_0369, mct:MCR_0414, mct:MCR_0578, mct:MCR_0491, mct:MCR_0352, mct:MCR_0413, mct:MCR_0240, mct:MCR_0316, csh:Closa_3590, bana:BARAN1_0251, mct:MCR_0831, syf:Synpcc7942_2454, mct:MCR_0464, mct:MCR_0632, tid:Thein_0147, mct:MCR_1615, tcm:HL41_06670, mct:MCR_1728, kgy:EHF36_08190, mct:MCR_1233, mct:MCR_1031, bha:BH2845, mct:MCR_0898, mct:MCR_0846, mct:MCR_0883, acto:C3V41_07755, mct:MCR_0614, mct:MCR_0807, mct:MCR_0112